Cardiolipin Biosynthesis CL(16:0/16:0/16:1(9Z)/22:5(4Z,7Z,10Z,13Z,16Z)) (SMP0092442, PW093463)

Organism: Rattus norvegicus
Category: Metabolic

Description:
Cardiolipin (CL) is an important component of the inner mitochondrial membrane where it constitutes about 20% of the total lipid composition. It is essential for the optimal function of numerous enzymes that are involved in mitochondrial energy metabolism (Wikipedia). Cardiolipin biosynthesis occurs mainly in the mitochondria, but there also exists an alternative synthesis route for CDP-diacylglycerol that takes place in the endoplasmic reticulum. This second route may supplement this pathway. All membrane-localized enzymes are coloured dark green in the image. First, dihydroxyacetone phosphate (or glycerone phosphate) from glycolysis is used by the cytosolic enzyme glycerol-3-phosphate dehydrogenase [NAD(+)] to synthesize sn-glycerol 3-phosphate. Second, the mitochondrial outer membrane enzyme glycerol-3-phosphate acyltransferase esterifies an acyl-group to the sn-1 position of sn-glycerol 3-phosphate to form 1-acyl-sn-glycerol 3-phosphate (lysophosphatidic acid or LPA). Third, the enzyme 1-acyl-sn-glycerol-3-phosphate acyltransferase converts LPA into phosphatidic acid (PA or 1,2-diacyl-sn-glycerol 3-phosphate) by esterifying an acyl-group to the sn-2 position of the glycerol backbone. PA is then transferred to the inner mitochondrial membrane to continue cardiolipin synthesis. Fourth, magnesium-dependent phosphatidate cytidylyltransferase catalyzes the conversion of PA into CDP-diacylglycerol. Fifth, CDP-diacylglycerol--glycerol-3-phosphate 3-phosphatidyltransferase synthesizes phosphatidylglycerophosphate (PGP). Sixth, phosphatidylglycerophosphatase and protein-tyrosine phosphatase dephosphorylates PGP to form phosphatidylglycerol (PG). Last, cardiolipin synthase catalyzes the synthesis of cardiolipin by transferring a phosphatidyl group from a second CDP-diacylglycerol to PG. It requires a divalent metal cation cofactor.

Steps:
1. NADH + Dihydroxyacetone phosphate + Hydrogen Ion => NAD + Glycerol 3-phosphate; catalyst: Glycerol-3-phosphate dehydrogenase [NAD(+)], cytoplasmic (Gpd1l)
2. Palmityl-CoA + Glycerol 3-phosphate => Coenzyme A + LPA(16:0/0:0); catalyst: Glycerol-3-phosphate acyltransferase 2, mitochondrial (Gpat2)
3. Palmityl-CoA + LPA(16:0/0:0) => Coenzyme A + PA(16:0/16:0); catalyst: 1-acylglycerol-3-phosphate O-acyltransferase 1
4. Transport: PA(16:0/16:0) [Mitochondrial Outer Membrane] => PA(16:0/16:0) [Mitochondrial Inner Membrane]
5. Cytidine triphosphate + PA(16:0/16:0) => Pyrophosphate + CDP-DG(16:0/16:0); catalyst: Phosphatidate cytidylyltransferase (Cds2); EC 2.7.7.41
6. Glycerol 3-phosphate + CDP-DG(16:0/16:0) => Cytidine monophosphate + PGP(16:0/16:0); catalyst: CDP-diacylglycerol--glycerol-3-phosphate 3-phosphatidyltransferase (Pgs1); EC 2.7.8.5
7. Water + PGP(16:0/16:0) => PG(16:0/16:0) + Phosphate; catalyst: Phosphatidylglycerophosphatase and protein-tyrosine phosphatase 1 (Ptpmt1)
8. PG(16:0/16:0) + CDP-DG(16:1(9Z)/22:5(4Z,7Z,10Z,13Z,16Z)) => Cytidine monophosphate + CL(16:0/16:0/16:1(9Z)/22:5(4Z,7Z,10Z,13Z,16Z)); catalyst: Cardiolipin synthase (CMP-forming) (Crls1)

Linked pathways:
Glycolysis via Dihydroxyacetone phosphate

Proteins:
Phosphatidate cytidylyltransferase (Cds2, G3V8W2); Phosphatidylglycerophosphatase and protein-tyrosine phosphatase 1 (Ptpmt1, G3V7B6); CDP-diacylglycerol--glycerol-3-phosphate 3-phosphatidyltransferase (Pgs1, D4A5W8); Cardiolipin synthase (CMP-forming) (Crls1, Q5U2V5); Glycerol-3-phosphate dehydrogenase [NAD(+)] (Gpd1l, D3ZAP9); Glycerol-3-phosphate acyltransferase 2, mitochondrial (Gpat2, D3ZI76); 1-acylglycerol-3-phosphate O-acyltransferase 1

Metabolites:
CDP-DG(16:0/16:0); CDP-DG(16:1(9Z)/22:5(4Z,7Z,10Z,13Z,16Z)); CL(16:0/16:0/16:1(9Z)/22:5(4Z,7Z,10Z,13Z,16Z)); Coenzyme A; Cytidine monophosphate; Cytidine triphosphate; Dihydroxyacetone phosphate; Glycerol 3-phosphate; Hydrogen Ion; LPA(16:0/0:0); NAD; NADH; PA(16:0/16:0); PG(16:0/16:0); PGP(16:0/16:0); Palmityl-CoA; Phosphate; Pyrophosphate; Water